Aminosugar metabolism in Lachnobacterium bovis C6A12
Subsystem of AGORA2 Lachnobacterium bovis C6A12, a genome-scale metabolic model of Lachnobacterium bovis C6A12, version 2.01. It holds 9 reactions and 10 genes.
Reactions are grouped by the subsystem they have in other AGORA2 strains.

- N-acetyl-D-glucosamine 6-phosphate(2-) + H2O -> Acetate + D-Glucosamine 6-phosphate in the cytoplasm. N-Acetylglucosamine-6-Phosphate Deacetylase (EC 3.5.1.25), encoded by T535_RS0100365 or T535_RS0108165.
- D-Glucosamine 6-phosphate + H2O -> D-Fructose 6-phosphate + Ammonium in the cytoplasm. Glucosamine-6-Phosphate Deaminase (EC 3.5.99.6), encoded by T535_RS0100370.
- D-Fructose 6-phosphate + L-glutamine -> D-Glucosamine 6-phosphate + L-glutamate in the cytoplasm. Glutamine-Fructose-6-Phosphate Transaminase (EC 2.6.1.16), encoded by T535_RS0104205.
- N-Acetyl-D-glucosamine 1-phosphate + H+ + UTP -> Diphosphate + UDP-N-acetyl-alpha-D-glucosamine(2-) in the cytoplasm. UDP-N-Acetylglucosamine Diphosphorylase (EC 2.7.7.23), encoded by (T535_RS0102950 and unknown gene) or T535_RS0104190 or T535_RS0109445.
- UDP-N-acetyl-alpha-D-glucosamine(2-) <-> UDP-N-acetyl-D-mannosamine in the cytoplasm. UDP-N-acetylglucosamine 2-epimerase (EC 5.1.3.14), no gene assigned.
- UDP-N-acetyl-D-mannosamine + Undecaprenyl diphospho N-acetyl-glucosamine <-> N-Acetyl-beta-D-mannosaminyl-1,4-N-acetyl-D- glucosaminyldiphosphoundecaprenol + H+ + UDP in the cytoplasm. beta-1,4-N-acetylmannosaminyltransferase (EC 2.4.1.187), no gene assigned.
- UDP-N-acetyl-alpha-D-glucosamine(2-) <-> UDP-N-acetyl-D-galactosamine(2-) in the cytoplasm. UDP-N-Acetylglucosamine 4-Epimerase (EC 5.1.3.7), encoded by T535_RS0104640.
- Phosphoenolpyruvate + UDP-N-acetyl-alpha-D-glucosamine(2-) <-> phosphate + UDP-N-acetyl-3-O-(1-carboxyvinyl)-D-glucosamine in the cytoplasm. UDP-N-acetylglucosamine 1-carboxyvinyltransferase (EC 2.5.1.7), encoded by T535_RS0101590.
- UDP-D-galactose(2-) -> UDP-D-galacto-1,4-furanose in the cytoplasm. UDPgalactopyranose mutase (EC 5.4.99.9), encoded by T535_RS0110085.

Genes: T535_RS0100365, T535_RS0108165, T535_RS0100370, T535_RS0104205, T535_RS0104640, T535_RS0101590, T535_RS0102950, T535_RS0104190, T535_RS0109445, T535_RS0110085